One subsystem of AGORA2 Helicobacter pylori Hp P 15b, a genome-scale metabolic model of Helicobacter pylori Hp P 15b, version 2.01: 10 reactions and 10 genes.
Reactions are grouped by the subsystem they have in other AGORA2 strains.

1. L-alanine dehydrogenase, EC 1.4.1.1
   L-alanine + Water + Nicotinamide adenine dinucleotide -> proton + Nicotinamide adenine dinucleotide - reduced + Ammonium + Pyruvate  (cytoplasm)
   Genes: 992108.3.146.peg

2. Alanine Racemase, EC 5.1.1.1
   L-alanine <-> D-alanine  (cytoplasm)
   Genes: 992108.3.1511.peg

3. D-alanine--D-alanine ligase (EC 6.3.2.4)
   2 D-alanine + ATP -> ADP + D-Alanyl-D-alanine + proton + hydrogenphosphate  (cytoplasm)

4. D-Amino acid dehydrogenase, EC 1.4.99.1
   D-alanine + Flavin adenine dinucleotide oxidized + Water -> Flavin adenine dinucleotide reduced + Ammonium + Pyruvate  (cytoplasm)
   Genes: AYS16_RS07360

5. Argininosuccinate Lyase, EC 4.3.2.1
   N(omega)-(L-Arginino)succinate <-> L-arginine + Fumarate  (cytoplasm)
   Genes: 992108.3.438_25.peg

6. L Aspartate ammonia ligase ADP forming, irreversible
   L-aspartate + ATP + Ammonium -> ADP + L-asparagine + proton + hydrogenphosphate  (cytoplasm)
   Genes: WP_001197174.1

7. L-Asparagine:hydroxylamine gamma-aspartyltransferase
   L-asparagine + proton + Hydroxylamine <-> L-Aspartylhydroxamate + Ammonium  (cytoplasm)
   Genes: WP_000117375.1

8. L-Asparagine Amidohydrolase / Cyanoamino Acid Metabolism / Nitrogen Metabolism Ec:3.5.1.1 Ec:3.5.1.38
   L-asparagine + Water -> L-aspartate + Ammonium  (cytoplasm)
   Genes: 992108.3.1285_15.peg

9. L-aspartase, EC 4.3.1.1
   L-aspartate -> Fumarate + Ammonium  (cytoplasm)
   Genes: WP_001217488.1 or AYS16_RS05935

10. Aspartate Transaminase, EC 2.6.1.1
   2-Oxoglutarate + L-aspartate <-> L-glutamate + Oxaloacetate  (cytoplasm)
   Genes: 992108.3.1237.peg

Subsystem: Alanine and aspartate metabolism